Cardiolipin Biosynthesis CL(10:0/12:0/19:0/a-21:0) (SMP0598460)

Organism: Rattus norvegicus
Category: Metabolite Pathway / Metabolic
Propagated by homology from SMP0176626

Summary:
Cardiolipin (CL) is an important component of the inner mitochondrial membrane where it constitutes about 20% of the total lipid composition. It is essential for the optimal function of numerous enzymes that are involved in mitochondrial energy metabolism (Wikipedia). Cardiolipin biosynthesis occurs mainly in the mitochondria, but there also exists an alternative synthesis route for CDP-diacylglycerol that takes place in the endoplasmic reticulum. This second route may supplement this pathway. All membrane-localized enzymes are coloured dark green in the image. First, dihydroxyacetone phosphate (or glycerone phosphate) from glycolysis is used by the cytosolic enzyme glycerol-3-phosphate dehydrogenase [NAD(+)] to synthesize sn-glycerol 3-phosphate. Second, the mitochondrial outer membrane enzyme glycerol-3-phosphate acyltransferase esterifies an acyl-group to the sn-1 position of sn-glycerol 3-phosphate to form 1-acyl-sn-glycerol 3-phosphate (lysophosphatidic acid or LPA). Third, the enzyme 1-acyl-sn-glycerol-3-phosphate acyltransferase converts LPA into phosphatidic acid (PA or 1,2-diacyl-sn-glycerol 3-phosphate) by esterifying an acyl-group to the sn-2 position of the glycerol backbone. PA is then transferred to the inner mitochondrial membrane to continue cardiolipin synthesis. Fourth, magnesium-dependent phosphatidate cytidylyltransferase catalyzes the conversion of PA into CDP-diacylglycerol. Fifth, CDP-diacylglycerol--glycerol-3-phosphate 3-phosphatidyltransferase synthesizes phosphatidylglycerophosphate (PGP). Sixth, phosphatidylglycerophosphatase and protein-tyrosine phosphatase dephosphorylates PGP to form phosphatidylglycerol (PG). Last, cardiolipin synthase catalyzes the synthesis of cardiolipin by transferring a phosphatidyl group from a second CDP-diacylglycerol to PG. It requires a divalent metal cation cofactor.

References:
PMID 15057822, PMID 22673903, PMID 15489334, PMID 15632090